One subsystem of filtered-Reactions.tbl (DriesClose/Validation-PaRMMoSaHN), a genome-scale metabolic model of an organism or community that the file does not name: 4 reactions and 3 genes.

reaction | equation | compartment | EC | gene rule | PMID
1,2-Ethanediol:NAD+ oxidoreductase | NAD + 1,2-Ethanediol <-> H+ + NADH + Glycolaldehyde | cytosol | 1.1.1.77 | BPNJPA_00800 or BPNJPA_07535 or BPNJPA_09015 | -
Propane-1,2-diol:NAD+ oxidoreductase | NAD + 1,2-Propanediol <-> H+ + NADH + L-Lactaldehyde | cytosol | 1.1.1.77 | BPNJPA_00800 or BPNJPA_07535 or BPNJPA_09015 | -
(S)-Propane-1,2-diol:NAD+ oxidoreductase | NAD + (2S)-propane-1,2-diol <-> H+ + NADH + L-Lactaldehyde | cytosol | 1.1.1.77 | BPNJPA_00800 or BPNJPA_07535 or BPNJPA_09015 | -
(R)-Propane-1,2-diol:NAD+ oxidoreductase | NAD + (R)-1,2-Propanediol <-> H+ + NADH + D-Lactaldehyde | cytosol | 1.1.1.77 | BPNJPA_00800 or BPNJPA_07535 or BPNJPA_09015 | -

Genes: BPNJPA_00800, BPNJPA_07535, BPNJPA_09015

Subsystem: methylglyoxal degradation VI